One subsystem of Path2Models BMID000000141257, a genome-scale metabolic model of Bacillus thuringiensis (strain BMB171): 1 reaction and 6 genes.
The model assigns no subsystems; reactions are grouped by the KEGG pathway of their KEGG reaction, so a group may be only a fragment of its pathway. Arrows are two-way because the pipeline did not curate directions.

1. Acetyl-CoA:carbon-dioxide ligase (ADP-forming), EC 6.4.1.2
   H(+) + malonyl-CoA(5-) + ADP + phosphate ⇌ acetyl-CoA(4-) + ATP + bicarbonate  (intracellular)
   Genes: BMB171_C2243 or BMB171_C2244 or BMB171_C3844 or BMB171_C3845 or BMB171_C4242 or BMB171_C4243

Subsystem: Aflatoxin biosynthesis